2,2'-dihydroxybiphenyl degradation in an organism or community that the file does not name
Subsystem of GCA_000742135.1 (dienerlab/2026_strain_course), a genome-scale metabolic model of an organism or community that the file does not name. It holds 4 reactions and 1 gene.

reaction | equation | compartment | EC | gene rule | PMID
2,6-Dioxo-6-phenylhexa-3-enoate benzoylhydrolase | H2O + 2,6-Dioxo-6-phenylhexa-3-enoate => H+ + Benzoate + Oxopent-4-enoate | cytosol | 3.7.1.8 | KN046818_1_2499 | -
2-Hydroxy-6-oxo-6-(4'-chlorophenyl)-hexa-2,4-dienoate benzoylhydrolase | H2O + 2-Hydroxy-6-oxo-6-(4'-chlorophenyl)-hexa-2,4-dienoate => H+ + Oxopent-4-enoate + 4-Chlorobenzoate | cytosol | 3.7.1.8 | KN046818_1_2499 | -
2-hydroxy-6-oxo-6-(2-hydroxyphenyl)-hexa-2,4-dienoate benzoylhydrolase | H2O + 2-Hydroxy-6-oxo-6-(2-hydroxyphenyl)-hexa-2,4-dienoate => H+ + Oxopent-4-enoate + SALC | cytosol | 3.7.1.8 | KN046818_1_2499 | -
2-hydroxy-6-oxo-6-(2-hydroxyphenoxy)-hexa-2,4-dienoate benzoylhydrolase | H2O + 2-Hydroxy-6-oxo-6-(2-hydroxyphenoxy)-hexa-2,4-dienoate <=> H+ + Catechol + 2-Hydroxymuconate | cytosol | 3.7.1.8 | KN046818_1_2499 | -